AGORA2 Bacteroides uniformis CL03T00C23, a genome-scale metabolic model of Bacteroides uniformis CL03T00C23: subsystems with one or two reactions

Toluene degradation
- (Hydroxymethylphenyl)succinyl-CoA + NAD+ <-> Benzoylsuccinyl-CoA + H+ + NADH in the cytosol. (3S)-3-Hydroxyacyl-CoA:NAD+ oxidoreductase, encoded by HMPREF1072_RS15915.
- 4-Methylmuconolactone <-> 3-Methylmuconolactone in the cytosol. 4-Carboxymethyl-4-methylbut-2-en-1,4-olide methylmutase, encoded by WP_005834495.1.

Tropane, piperidine and pyridine alkaloid biosynthesis
- Acetyl-CoA + Pseudotropine <-> Acetylpseudotropine + CoA in the cytosol. acetyl-CoA:pseudotropine O-acetyltransferase, encoded by WP_005834523.1.
- Acyl coenzyme A + Pseudotropine <-> CoA + H+ + O-Acylpseudotropine in the cytosol. acyl-CoA:pseudotropine O-acyltransferase, encoded by WP_005834523.1.

Ether lipid metabolism
- Acyl coenzyme A + 1-Alkenylglycerophosphocholine <-> Choline plasmalogen + CoA + H+ in the cytosol. Acyl-CoA:1-O-alk-1-enyl-glycero-3-phosphocholine 2-O-acyltransferase, encoded by kbl [WP_005831412.1].

Glutathione metabolism
- L-cysteinylglycine + H2O -> L-cysteine + Glycine in the cytosol. Alanyl Aminopeptidase (Cys-Gly) (EC 3.4.11.1, 3.4.11.2, 3.4.11.23, 3.4.13.-, 3.4.13.18), encoded by (HMPREF1072_RS16250 or HMPREF1072_RS04915) or (HMPREF1072_RS13555 or HMPREF1072_RS11010).
- N1,N8-Bis(glutathionyl)spermidine + Hydroperoxide <-> H2O + ROH + Trypanothione disulfide in the cytosol. trypanothione:hydroperoxide oxidoreductase, encoded by bcp [WP_005831763.1] or ahpC [WP_005826106.1].

Stilbene, coumarine and lignin synthesis
- cis-beta-D-Glucosyl-2-hydroxycinnamate + H2O -> cis-2-coumarate + D-glucose + H+ in the cytosol. Beta-D-Glucosyl-2-Coumarinate Glucohydrolase (EC 3.2.1.21), encoded by QWU49_RS17540 [WP_005831673.1] or HMPREF1072_RS01320.

Atrazine degradation
- Biuret + H2O <-> Allophanate + Ammonium in the cytosol. biuret amidohydrolase, encoded by HMPREF1072_RS14695 or def [WP_005827872.1].
- Biuret + H2O + H+ <-> CO2 + Ammonium + Urea in the cytosol. Biuret amidohydrolase, encoded by def [WP_005827872.1] or HMPREF1072_RS14695.

Butanoate metabolism
- ATP + Butyrate <-> ADP + Butanoyl phosphate in the cytosol. Butyrate kinase, reversible (EC 2.7.2.7), encoded by buk [WP_005830498.1] or HMPREF1072_RS08420.
- Butanoyl-CoA + phosphate <-> Butanoyl phosphate + CoA in the cytosol. Phosphate butyryltransferase (EC 2.3.1.19), encoded by HMPREF1072_RS08415.

C5-branched dibasic acid metabolism
- (3S)-Citryl-CoA <-> Acetyl-CoA + H+ + Oxaloacetate in the cytosol. (3S)-citryl-CoA oxaloacetate-lyase (acetyl-CoA-forming), encoded by HMPREF1072_RS10770 or WP_005836073.1.

Nicotine degradation
- 2,6-Dihydroxypseudooxynicotine + H2O <-> 2,6-Dihydroxypyridine + 4-Methylaminobutyrate + H+ in the cytosol. 2,6-dihydroxypseudooxynicotine hydrolase, encoded by HMPREF1072_RS17025.
- Methylitaconate <-> 2,3-Dimethylmaleate in the cytosol. Methylitaconate delta2-delta3-isomerase, encoded by QWU49_RS17235 [WP_005831535.1].

Vitamin C metabolism
- (4R,5S)-4,5,6-trihydroxy-2,3-dioxohexanoate + H2O -> CO2 + L-lyxonate in the cytosol. 2, 3-Dioxo-L-Gulonate Decarboxylase (L-Lyxonate-Forming) (EC 4.1.1.-), encoded by WP_005835959.1.
- (4R,5S)-4,5,6-trihydroxy-2,3-dioxohexanoate + H2O -> CO2 + L-xylonate in the cytosol. 2, 3-Dioxo-L-Gulonate Decarboxylase (L-Xylonate-Forming) (EC 4.1.1.-), encoded by WP_005835959.1.

Heparan sulfate degradation
- H2O + Lactulose -> D-Fructose + D-Galactose in the cytosol. B-galactosidase (Lactulose), encoded by 997889.3.1255_12.peg or 997889.3.1547_15.peg or 997889.3.1676_15.peg or 997889.3.1827_12.peg or 997889.3.1836_12.peg or 997889.3.2214_12.peg.

tRNA Charging
- ATP + L-glutamate + tRNA (Glu) -> AMP + L-Glutamyl-tRNA(Glu) + Diphosphate in the cytosol. Glutamyl-tRNA synthetase (EC 6.1.1.17), encoded by HMPREF1072_RS05145.

Tetrahydrobiopterin metabolism
- GTP + H2O -> 7,8-dihydroneopterin 3-triphosphate(4-) + Formate + H+ in the cytosol. GTP Cyclohydrolase I (EC 3.5.4.16), encoded by 997889.3.870_1.peg.

Nitrogen metabolism
- H2O + NAD+ + Ammonium <-> 2 H+ + Hydroxylamine + NADH in the cytosol. NADH:hydroxylamine oxidoreductase, encoded by WP_005832415.1 or HMPREF1072_RS01055.

Glycosphingolipid metabolism
- gibberellin A1(1-) + H2O -> GA2 + D-Galactose in the cytosol. Beta-Galactosidase (EC 3.2.1.23), encoded by HMPREF1072_RS04310 or HMPREF1072_RS08445 or HMPREF1072_RS06010 or WP_005834634.1 or HMPREF1072_RS10675 or HMPREF1072_RS03890 or HMPREF1072_RS06490 or HMPREF1072_RS08795 or HMPREF1072_RS04315 [WP_034522819.1] or HMPREF1072_RS10320 or HMPREF1072_RS13360 or HMPREF1072_RS04315 or HMPREF1072_RS06075 or HMPREF1072_RS02810 or WP_005835745.1 or HMPREF1072_RS08790 or HMPREF1072_RS04305 or HMPREF1072_RS06315 or HMPREF1072_RS08845 or HMPREF1072_RS07465 or WP_005834802.1 or HMPREF1072_RS03840 or WP_005833915.1 or HMPREF1072_RS06115 or WP_005834528.1 or WP_005833249.1 or HMPREF1072_RS05330 or HMPREF1072_RS09590 or HMPREF1072_RS16950 or HMPREF1072_RS06105 or HMPREF1072_RS10330 or HMPREF1072_RS08785 or WP_005833261.1 or HMPREF1072_RS08430 or HMPREF1072_RS08070 or WP_005833941.1.

Bile acid synthesis
- 3a,7a-Dihydroxy-5b-24-oxocholestanoyl-CoA + CoA -> chenodeoxycholoyl coenzyme a + Propanoyl-CoA in the cytosol. Propanoyl Coenzyme A C-Acyltransferase cytosolic, encoded by QWU49_RS18010 [WP_005832814.1] or HMPREF1072_RS02475.

Naphthalene degradation
- Pyruvate + Salicylaldehyde <-> H2O + trans-O-Hydroxybenzylidenepyruvate in the cytosol. (3E)-4-(2-hydroxyphenyl)-2-oxobut-3-enoate hydro-lyase, encoded by HMPREF1072_RS13645.
- 2-Methylnaphthalene + Fumarate -> Naphthyl-2-methyl-succinic acid in the cytosol. Spore photoproduct lyase (EC 4.1.99.-), encoded by WP_005834656.1.

Taurine and hypotaurine metabolism
- L-cysteate(1-) + H+ -> CO2 + Taurine in the cytosol. 3-Sulfoalanine Carboxy-Lyase (EC 4.1.1.15, 4.1.1.29), encoded by speA [WP_005825878.1].
- L-arginine + Taurine <-> Ornithine + Taurocyamine in the cytosol. L-arginine:taurine amidinotransferase, encoded by HMPREF1072_RS13510.

Histone phosphorylation
- Protein serine <-> [Protein]-D-serine in the cytosol. [Protein]-L-serine epimerase, encoded by WP_005834749.1 or HMPREF1072_RS09245.
- ATP + Protein histidine -> ADP + H+ + Protein N-pros-phosphohistidine in the cytosol. ATP:protein-L-histidine N(pi)-phosphotransferase, encoded by HMPREF1072_RS09145 or WP_005834728.1.

Limonene and pinene degradation
- cis-2-Methyl-5-isopropylhexa-2,5-dienal + H2O + NAD+ <-> cis-2-Methyl-5-isopropylhexa-2,5-dienoic acid + 2 H+ + NADH in the cytosol. cis-2-Methyl-5-isopropylhexa-2,5-dienal dehydrogenase, encoded by HMPREF1072_RS09055 or WP_005834698.1.
- H2O + NAD+ + trans-2-Methyl-5-isopropylhexa-2,5-dienal <-> 2 H+ + NADH + trans-2-Methyl-5-isopropylhexa-2,5-dienoic acid in the cytosol. trans-2-Methyl-5-isopropylhexa-2,5-dienal dehydrogenase, encoded by WP_005834698.1 or HMPREF1072_RS09055.

Primary amine metabolism
- H2O + N-Methyl-2-oxoglutaramate <-> 2-Oxoglutarate + methylammonium in the cytosol. N-Methyl-2-oxoglutaramate methylamidohydrolase, encoded by QWU49_RS11835 [WP_005827959.1] or WP_005834675.1.

Chloroalkane and chloroalkene degradation
- Acetaldehyde + CO2 -> H+ + 3-oxopropanoate in the cytosol. 3-oxopropanoate synthase (EC 4.1.1.-), encoded by WP_005835959.1.

O-glycan degradation
- GT1b + H2O -> N-acetylneuraminate + GD1b in the cytosol. Sialidase, Cytosol (Neu2), encoded by WP_034523124.1 or WP_005833378.1 or HMPREF1072_RS11460 or HMPREF1072_RS07460 or HMPREF1072_RS01300 or HMPREF1072_RS02550 or HMPREF1072_RS05585 or HMPREF1072_RS04320 or HMPREF1072_RS05605 or WP_034522735.1 or HMPREF1072_RS06425 or HMPREF1072_RS02920 or QWU49_RS17520 [WP_005832495.1] or WP_051009008.1 or HMPREF1072_RS05580 or HMPREF1072_RS01295 or HMPREF1072_RS05325 or HMPREF1072_RS06140 or HMPREF1072_RS08920 or bglX [WP_005831660.1].

Oxalate metabolism
- ATP + CoA + H+ + oxalate(2-) <-> AMP + oxalyl-CoA + Diphosphate in the cytosol. Oxalate:CoA ligase (AMP-forming) (EC 6.2.1.8), encoded by HMPREF1072_RS17895.

Oxidative phosphorylation
- H2O + Diphosphate -> H+ + 2 phosphate in the cytosol. Inorganic Diphosphatase (EC 3.6.1.1), no gene assigned.
- H2O + triphosphate(5-) -> H+ + phosphate + Diphosphate in the cytosol. Inorganic Triphosphatase (EC 3.6.1.25), no gene assigned.

Isoquinoline alkaloid biosynthesis
- 1,2-Dehydroreticulinium + NADPH <-> NADP+ + (R)-Reticuline in the cytosol. (R)-reticuline:NADP+ oxidoreductase, encoded by QWU49_RS14355 [WP_005829084.1].
- S-Adenosyl-L-methionine + Phospholipid olefinic fatty acid <-> S-Adenosyl-L-homocysteine + H+ + Phospholipid methylene fatty acid in the cytosol. S-Adenosyl-L-methionine:unsaturated-phospholipid methyltransferase, encoded by HMPREF1072_RS11620.

Carbon fixation in photosynthetic organisms
- H2O + Sedoheptulose 1,7-bisphosphate -> phosphate + Sedoheptulose 7-phosphate in the cytosol. Sedoheptulose 1,7-bisphosphate 1-phosphohydrolase, encoded by WP_005835445.1 or HMPREF1072_RS02215 or WP_005835991.1.

ROS detoxification
- 2 H+ + 2 superoxide -> Hydrogen peroxide + O2 in the cytosol. Superoxide Dismutase (EC 1.15.1.1), encoded by HMPREF1072_RS16470.
- Hydrogen peroxide + Reduced thioredoxin -> 2 H2O + Oxidized thioredoxin in the cytosol. hydrogen peroxide reductase (thioredoxin) (EC 1.11.1.7), encoded by HMPREF1072_RS10730 or HMPREF1072_RS14255.

D-Arginine and D-ornithine metabolism
- 2,4-Diaminopentanoate + H2O + NAD+ <-> 2-Amino-4-oxopentanoate + H+ + NADH + Ammonium in the cytosol. D-threo-2,4-diaminopentanoate:NAD+ oxidoreductase (deaminating), encoded by QWU49_RS18575 [WP_005826990.1].
- 2,4-Diaminopentanoate + H2O + NADP+ <-> 2-Amino-4-oxopentanoate + H+ + NADPH + Ammonium in the cytosol. D-threo-2,4-diaminopentanoate:NADP+ oxidoreductase(phosphorylating), encoded by QWU49_RS18575 [WP_005826990.1].

CoA catabolism
- N-[(R)-pantothenoyl]-L-cysteinate + ATP <-> N-((R)-4-Phosphopantothenoyl)-L-cysteine + ADP + H+ in the cytosol. ATP:Pantothenate 4-Phosphotransferase (EC 2.7.1.33), encoded by coaW [WP_005832001.1].